AGORA2 Escherichia coli MP021566 1: Glycine, serine, alanine, and threonine metabolism
Organism: Escherichia coli MP021566 1
19 reactions and 33 genes.

reaction | equation | compartment | EC | gene rule | PMID
aspartate kinase, irreversible | L-aspartate + ATP => 4-Phospho-L-aspartate + ADP | cytosol | - | 1116138.3.16.peg or 1116138.3.432.peg or 1116138.3.4936.peg | -
aspartate-semialdehyde dehydrogenase | L-Aspartate 4-semialdehyde + NADP+ + phosphate <=> 4-Phospho-L-aspartate + H+ + NADPH | cytosol | 1.2.1.11 | 1116138.3.4318_2.peg | -
choline dehydrogenase | Choline + NAD+ => betaine aldehyde + H+ + NADH | cytosol | 1.1.1.-, 1.1.1.1 | WP_001058802.1 or ECMP0215661_RS13645 or ECMP0215661_RS14525 or WP_000061766.1 or ECMP0215661_RS21170 or WP_000737356.1 | -
homoserine dehydrogenase (NADH) | L-homoserine + NAD+ <=> L-Aspartate 4-semialdehyde + H+ + NADH | cytosol | 1.1.1.3 | 1116138.3.432_1.peg or 1116138.3.4936_1.peg | -
homoserine dehydrogenase (NADPH) | L-homoserine + NADP+ <=> L-Aspartate 4-semialdehyde + H+ + NADPH | cytosol | 1.1.1.3 | 1116138.3.432.peg or 1116138.3.4936.peg | -
homoserine kinase | ATP + L-homoserine => ADP + H+ + O-phosphonato-L-homoserine(2-) | cytosol | 2.7.1.39 | 1116138.3.433_6.peg | -
Threonine Synthase | H2O + O-phosphonato-L-homoserine(2-) => phosphate + L-threonine | cytosol | 4.2.3.1 | 1116138.3.434.peg | -
Threonine aldolase | L-threonine => Acetaldehyde + Glycine | cytosol | - | 1116138.3.1394.peg | -
glycine-cleavage complex | Glycine + H+ + Lipoylprotein => S-Aminomethyldihydrolipoylprotein + CO2 | cytosol | 1.4.4.2 | ECMP0215661_RS05990 | -
glycine cleavage complex | S-Aminomethyldihydrolipoylprotein + 5,6,7,8-Tetrahydrofolate => Dihydrolipolprotein + 5,10-Methylenetetrahydrofolate + Ammonium | cytosol | 2.1.2.10 | (ECMP0215661_RS05985 and ECMP0215661_RS05980) or (ECMP0215661_RS08020 or WP_001028614.1) | -
glycine-cleavage complex | Dihydrolipolprotein + NAD+ => H+ + Lipoylprotein + NADH | cytosol | 1.8.1.4 | ECMP0215661_RS20185 or (ECMP0215661_RS05985 and ECMP0215661_RS05990) or unknown genes and ECMP0215661_RS05985) | -
Glycine Hydroxymethyltransferase, Reversible | L-serine + 5,6,7,8-Tetrahydrofolate <=> Glycine + H2O + 5,10-Methylenetetrahydrofolate | cytosol | 2.1.2.1 | 1116138.3.3356.peg | -
glycine C-acetyltransferase | Acetyl-CoA + Glycine <=> L-2-amino-3-oxobutanoic acid + CoA | cytosol | 2.3.1.29 | 1116138.3.4551_4.peg | -
L-threonine dehydrogenase | NAD+ + L-threonine => L-2-amino-3-oxobutanoic acid + H+ + NADH | cytosol | 1.1.1.103 | 1116138.3.4550.peg | -
L-Threonine Deaminase | L-threonine => 2-Oxobutanoate + Ammonium | cytosol | 4.3.1.19 | 1116138.3.4040_2.peg or 1116138.3.4765_3.peg | -
3-Phospho-D-glycerateNAD+ 2-oxidoreductase | 3-Phospho-D-glycerate + NAD+ <=> 3-phosphonatooxypyruvate(3-) + H+ + NADH | cytosol | 1.1.1.95 | 1116138.3.1562.peg or 1116138.3.1563.peg or 1116138.3.3772.peg | -
Phosphoserine Transaminase | 3-phosphonatooxypyruvate(3-) + L-glutamate => 2-Oxoglutarate + O-Phospho-L-serine | cytosol | 2.6.1.52 | 1116138.3.1435_2.peg | -
Phosphoserine Phosphatase (L-Serine) | H2O + O-Phospho-L-serine => phosphate + L-serine | cytosol | 3.1.3.3 | 1116138.3.406_4.peg | -
d_Serine deaminase | D-serine => Ammonium + Pyruvate | cytosol | 4.3.1.18 | ECMP0215661_RS08655 or WP_000426426.1 | -

Genes: 1116138.3.4318_2.peg, 1116138.3.16.peg, 1116138.3.432.peg, 1116138.3.4936.peg, WP_001058802.1, ECMP0215661_RS13645, ECMP0215661_RS14525, WP_000061766.1, ECMP0215661_RS21170, WP_000737356.1, ECMP0215661_RS05990, ECMP0215661_RS05985, ECMP0215661_RS05980, ECMP0215661_RS08020, WP_001028614.1, ECMP0215661_RS20185, 1116138.3.3356.peg, 1116138.3.4551_4.peg, 1116138.3.432_1.peg, 1116138.3.4936_1.peg, 1116138.3.433_6.peg, 1116138.3.1562.peg, 1116138.3.1563.peg, 1116138.3.3772.peg, 1116138.3.1435_2.peg, 1116138.3.406_4.peg, ECMP0215661_RS08655, WP_000426426.1, 1116138.3.1394.peg, 1116138.3.4550.peg, 1116138.3.4040_2.peg, 1116138.3.4765_3.peg, 1116138.3.434.peg